KBase model GCF_000217795.1: Pantothenate and CoA biosynthesis
Organism: Thermodesulfatator indicus DSM 15286
11 reactions and 8 genes.
The model file names no subsystems; reactions are grouped by the subsystem or pathway that their identifiers have in BiGG, VMH, KEGG or MetaCyc, so a group may be only a fragment of its pathway.

- CoA + apo-ACP <-> Adenosine 3-5-bisphosphate + ACP in the cytosol. CoA:apo-[acyl-carrier-protein] pantetheinephosphotransferase (EC 2.7.8.-, 2.7.8.7), encoded by THEIN_RS01780.
- ATP + PAN <-> ADP + H+ + 4-phosphopantothenate in the cytosol. ATP:pantothenate 4'-phosphotransferase (EC 2.7.1.33), encoded by THEIN_RS02875.
- CTP + L-Cysteine + 4-phosphopantothenate -> PPi + CMP + 2 H+ + (R)-4'-Phosphopantothenoyl-L-cysteine in the cytosol. (R)-4'-Phosphopantothenate:L-cysteine ligase (EC 6.3.2.5), encoded by THEIN_RS05885.
- H+ + (R)-4'-Phosphopantothenoyl-L-cysteine -> CO2 + Phosphopantetheine in the cytosol. N-[(R)-4'-Phosphopantothenoyl]-L-cysteine carboxy-lyase (EC 4.1.1.36), encoded by THEIN_RS05885.
- ATP + Phosphopantetheine <-> PPi + Dephospho-CoA in the cytosol. ATP:pantetheine-4'-phosphate adenylyltransferase (EC 2.7.7.3), encoded by THEIN_RS06145.
- ATP + Dephospho-CoA -> ADP + CoA + H+ in the cytosol. ATP:dephospho-CoA 3'-phosphotransferase (EC 2.7.1.24), encoded by THEIN_RS09535.
- ATP + L-Cysteine + 4-phosphopantothenate -> PPi + AMP + 2 H+ + (R)-4'-Phosphopantothenoyl-L-cysteine in the cytosol. (R)-4'-Phosphopantothenate:L-cysteine ligase (EC 6.3.2.5, 6.3.2.51), encoded by THEIN_RS05885.
- NADP + Pantoate <-> NADPH + H+ + 2-Dehydropantoate in the cytosol. (R)-Pantoate:NADP+ 2-oxidoreductase (EC 1.1.1.169), encoded by THEIN_RS09410.
- H2O + 3-Methyl-2-oxobutanoate + 5-10-Methylenetetrahydrofolate <-> Tetrahydrofolate + 2-Dehydropantoate in the cytosol. 5,10-Methylenetetrahydrofolate:3-methyl-2-oxobutanoate hydroxymethyltransferase (EC 2.1.2.11), encoded by THEIN_RS03755.
- NADPH + H+ + ALCTT <-> NADP + 2,3-Dihydroxy-isovalerate in the cytosol. 2,3-Dihydroxy-3-methylbutanoate:NADP+ oxidoreductase (isomerizing) (EC 1.1.1.86), encoded by THEIN_RS09410.
- 2,3-Dihydroxy-isovalerate -> H2O + 3-Methyl-2-oxobutanoate in the cytosol. 2,3-Dihydroxy-3-methylbutanoate hydro-lyase (EC 4.2.1.9), encoded by THEIN_RS00030.

Genes: THEIN_RS05885, THEIN_RS00030, THEIN_RS09535, THEIN_RS06145, THEIN_RS01780, THEIN_RS02875, THEIN_RS09410, THEIN_RS03755